Cardiolipin Biosynthesis CL(18:1(9Z)/20:5(5Z,8Z,11Z,14Z,17Z)/18:2(9Z,12Z)/22:5(7Z,10Z,13Z,16Z,19Z)) (SMP0215797)

Organism: Homo sapiens
Category: Metabolite Pathway / Metabolic

Description
Cardiolipin (CL) is an important component of the inner mitochondrial membrane where it constitutes about 20% of the total lipid composition. It is essential for the optimal function of numerous enzymes that are involved in mitochondrial energy metabolism (Wikipedia). Cardiolipin biosynthesis occurs mainly in the mitochondria, but there also exists an alternative synthesis route for CDP-diacylglycerol that takes place in the endoplasmic reticulum. This second route may supplement this pathway. All membrane-localized enzymes are coloured dark green in the image. First, dihydroxyacetone phosphate (or glycerone phosphate) from glycolysis is used by the cytosolic enzyme glycerol-3-phosphate dehydrogenase [NAD(+)] to synthesize sn-glycerol 3-phosphate. Second, the mitochondrial outer membrane enzyme glycerol-3-phosphate acyltransferase esterifies an acyl-group to the sn-1 position of sn-glycerol 3-phosphate to form 1-acyl-sn-glycerol 3-phosphate (lysophosphatidic acid or LPA). Third, the enzyme 1-acyl-sn-glycerol-3-phosphate acyltransferase converts LPA into phosphatidic acid (PA or 1,2-diacyl-sn-glycerol 3-phosphate) by esterifying an acyl-group to the sn-2 position of the glycerol backbone. PA is then transferred to the inner mitochondrial membrane to continue cardiolipin synthesis. Fourth, magnesium-dependent phosphatidate cytidylyltransferase catalyzes the conversion of PA into CDP-diacylglycerol. Fifth, CDP-diacylglycerol--glycerol-3-phosphate 3-phosphatidyltransferase synthesizes phosphatidylglycerophosphate (PGP). Sixth, phosphatidylglycerophosphatase and protein-tyrosine phosphatase dephosphorylates PGP to form phosphatidylglycerol (PG). Last, cardiolipin synthase catalyzes the synthesis of cardiolipin by transferring a phosphatidyl group from a second CDP-diacylglycerol to PG. It requires a divalent metal cation cofactor.

Reactions among these elements
1. Dihydroxyacetone phosphate + NADH => Glycerol 3-phosphate + NAD; enzyme: Glycerol-3-phosphate dehydrogenase [NAD(+)], cytoplasmic (GPD1)
2. CDP-DG(18:1(9Z)/20:5(5Z,8Z,11Z,14Z,17Z)) + Glycerol 3-phosphate => PGP(18:1(9Z)/20:5(5Z,8Z,11Z,14Z,17Z)) + Cytidine monophosphate; enzyme: CDP-diacylglycerol--glycerol-3-phosphate 3-phosphatidyltransferase, mitochondrial
3. Oleoyl-CoA + Glycerol 3-phosphate => Coenzyme A + LysoPA(18:1(9Z)/0:0); enzyme: Glycerol-3-phosphate acyltransferase (GPAM), glycerol-3-phosphate acyltransferase
4. LysoPA(18:1(9Z)/0:0) + Eicosapentaenoyl-CoA => Coenzyme A + PA(18:1(9Z)/20:5(5Z,8Z,11Z,14Z,17Z)); enzyme: 1-Acyl-sn-glycerol-3-phosphate acyltransferase epsilon

Proteins
Glycerol-3-phosphate dehydrogenase [NAD(+)], cytoplasmic (GPD1, P21695); 1-Acyl-sn-glycerol-3-phosphate acyltransferase epsilon (AGPAT5, Q9NUQ2); Phosphatidate cytidylyltransferase 2 (CDS2, O95674); CDP-diacylglycerol--glycerol-3-phosphate 3-phosphatidyltransferase, mitochondrial (PGS1, Q32NB8); Phosphatidylglycerophosphatase and protein-tyrosine phosphatase 1 (PTPMT1, Q8WUK0); Cardiolipin synthase (CRLS1, Q9UJA2); Glycerol-3-phosphate acyltransferase

Genes in the diagram
GPAM

Metabolites
CDP-DG(18:1(9Z)/20:5(5Z,8Z,11Z,14Z,17Z)); CDP-DG(18:2(9Z,12Z)/22:5(7Z,10Z,13Z,16Z,19Z)); Coenzyme A; Cytidine monophosphate; Cytidine triphosphate; Dihydroxyacetone phosphate; Eicosapentaenoyl-CoA; Glycerol 3-phosphate; Hydrogen Ion; LysoPA(18:1(9Z)/0:0); NAD; NADH; Oleoyl-CoA; PA(18:1(9Z)/20:5(5Z,8Z,11Z,14Z,17Z)); PG(16:0/16:0); PGP(18:1(9Z)/20:5(5Z,8Z,11Z,14Z,17Z)); Phosphate; Pyrophosphate; Water

References
PMID 16678169, PMID 21173190, PMID 22409430, PMID 16460752, PMID 24549054, PMID 7772607, PMID 14702039, PMID 17974005